Sulfur metabolism - Sinorhizobium meliloti BL225C
KEGG pathway smq00920
Organism: Sinorhizobium meliloti BL225C (Prokaryotes > Bacteria > Alphaproteobacteria > Sinorhizobium)
Genes are placed on KEGG's reference pathway by orthology. The organism may not use every step.
Only part of this genome's gene assignments is listed here.
Class: Metabolism > Energy metabolism

Cysteine biosynthesis, serine => cysteine (module M00021, complete in this genome)
1) L-Serine => O-Acetyl-L-serine. L-Serine + Acetyl-CoA <=> O-Acetyl-L-serine + CoA (R00586, EC 2.3.1.30). Catalysed by serine O-acetyltransferase: SinmeB_1114.
2) O-Acetyl-L-serine + Hydrogen sulfide => L-Cysteine. O-Acetyl-L-serine + Hydrogen sulfide <=> L-Cysteine + Acetate (R00897, EC 2.5.1.47). Catalysed by cysteine synthase: SinmeB_3446.

Further reactions
* Sulfate <=> Adenylyl sulfate. ATP + Sulfate <=> Diphosphate + Adenylyl sulfate (R00529, EC 2.7.7.4). Catalysed by bifunctional enzyme CysN/CysC: SinmeB_6055; sulfate adenylyltransferase subunit 2: SinmeB_6054.
* Adenylyl sulfate => 3'-Phosphoadenylyl sulfate. ATP + Adenylyl sulfate <=> ADP + 3'-Phosphoadenylyl sulfate (R00509, EC 2.7.1.25). Catalysed by bifunctional enzyme CysN/CysC: SinmeB_6055.
* Thiosulfate => Sulfate. Thiosulfate + 5 H2O + 8 Ferricytochrome c <=> 2 Sulfate + 8 Ferrocytochrome c + 10 H+ (R10151). Catalysed by sulfur-oxidizing protein SoxZ: SinmeB_5093.
* 3'-Phosphoadenylyl sulfate => Adenylyl sulfate. 3'-Phosphoadenylyl sulfate + H2O <=> Adenylyl sulfate + Orthophosphate (R00508, EC 3.1.3.7). Catalysed by 3'(2'), 5'-bisphosphate nucleotidase: SinmeB_2314.
* Thiosulfate => Sulfite. Thiosulfate + Cyanide ion <=> Sulfite + Thiocyanate (R01931, EC 2.8.1.1). Catalysed by thiosulfate/3-mercaptopyruvate sulfurtransferase: SinmeB_1364, SinmeB_3682.

Other genes on the map
* SinmeB_3950: sulfate ABC transporter, ATPase subunit [K02045; EC 7.3.2.3]
* SinmeB_5656: sulfate ABC transporter, ATPase subunit [K02045; EC 7.3.2.3]
* SinmeB_3948: sulfate ABC transporter, inner membrane subunit CysT [K02046]
* SinmeB_3949: sulfate ABC transporter, inner membrane subunit CysW [K02047]
* SinmeB_5655: sulfate ABC transporter, periplasmic sulfate-binding protein [K02048]
* SinmeB_3704: Taurine-transporting ATPase [K10831; EC 7.6.2.7]
* SinmeB_3705: taurine ABC transporter, periplasmic binding protein [K15551]
* SinmeB_3703: ABC-type transporter, integral membrane subunit [K15552]
* SinmeB_3947: sulfate ABC transporter, periplasmic sulfate-binding protein [K23163]

Modules complete in this genome
* Cysteine biosynthesis, serine => cysteine (M00021)
